28037.212 (emmamglass/ProbioticsAndWomensHealth): Thiamine metabolism
Organism: Streptococcus mitis
9 reactions and 13 genes.
The model file names no subsystems; reactions are grouped by the subsystem or pathway that their identifiers have in BiGG, VMH, KEGG or MetaCyc, so a group may be only a fragment of its pathway.
Gene identifiers with a prefix, such as bmet:BMMGA3_07545, appear to be sequence matches in KEGG and can belong to other species.

1. Hydroxyethylthiazole Kinase, EC 2.7.1.50
   4-Methyl-5--2-hydroxyethyl-thiazole + ATP ⇌ 4-Methyl-5--2-phosphoethyl-thiazole + ADP + H+  (cytosol)
   Genes: bmet:BMMGA3_07545 or snu:SPNA45_01055 or spp:SPP_0728

2. Tmp-Ppase, EC 2.5.1.3
   H+ + 4-Methyl-5--2-phosphoethyl-thiazole + 4-Amino-2-methyl-5-diphosphomethylpyrimidine ⇌ PPi + Thiamine phosphate  (cytosol)
   Genes: sgw:D7D53_01860 or sgw:D7D53_01895

3. Rxnqt-4191.D, EC 3.1.3.-, 3.1.3.100, 3.1.3.2
   Thiamine phosphate + H2O → Thiamin + Phosphate + H+  (cytosol)
   Genes: ert:EUR_27860 or psuu:Psuf_007680 or smb:smi_0296

4. Thiamine Pyrophosphokinase, EC 2.7.6.2
   ATP + Thiamin ⇌ AMP + TPP + H+  (cytosol)
   Genes: std:SPPN_10165

5. Thiamin Diphosphate Phosphohydrolase, EC 3.6.1.15
   H2O + TPP ⇌ Phosphate + H+ + Thiamine phosphate  (cytosol)
   Genes: ert:EUR_27860 or psuu:Psuf_007680 or smb:smi_0296

6. ATP:thiamine phosphotransferase, EC 2.7.1.89
   ADP + Thiamine phosphate → ATP + Thiamin  (cytosol)
   Genes: pia:PI2015_0657

7. Thiamin Hydrolase, EC 3.5.99.2
   Toxopyrimidine + 4-Methyl-5--2-hydroxyethyl-thiazole → H2O + Thiamin  (cytosol)
   Genes: spn:SP_0722 or sgw:D7D53_01850

8. Hydroxymethylpyrimidine Kinase (Phosphorylating), EC 2.7.1.49
   ATP + Toxopyrimidine ⇌ ADP + H+ + 4-Amino-5-phosphomethyl-2-methylpyrimidine  (cytosol)
   Genes: std:SPPN_03705

9. Hydroxymethylpyrimidine Phosphokinase, EC 2.7.4.7
   4-Amino-5-phosphomethyl-2-methylpyrimidine + ATP ⇌ 4-Amino-2-methyl-5-diphosphomethylpyrimidine + ADP  (cytosol)
   Genes: std:SPPN_03705